AGORA 1.03 Pseudomonas stutzeri DSM 4166: Nucleotide interconversion
Organism: Pseudomonas stutzeri DSM 4166
68 reactions and 39 genes.

- AMP + ATP <-> 2 ADP in the cytosol. Adenylate Kinase (EC 2.7.4.3), encoded by 996285.3.peg.2868.
- AMP + GTP <-> ADP + GDP in the cytosol. Adentylate Kinase (GTP) (EC 2.7.4.10, 2.7.4.4), encoded by 996285.3.peg.2868.
- ATP -> 3,5-cyclic AMP(1-) + Diphosphate in the cytosol. Adenylate Cyclase (EC 4.6.1.1), encoded by (g.3863.peg.1282 or g.3863.peg.2129 or g.3863.peg.3114 or g.3863.peg.2811) or (g.3863.peg.2811 or g.3863.peg.2129 or g.3863.peg.3114 or g.3863.peg.1282).
- 3,5-cyclic AMP(1-) + H2O -> AMP + H+ in the cytosol. 3, 5-Cyclic-Nucleotide Phosphodiesterase (EC 3.1.4.17, 3.1.4.53), encoded by g.3863.peg.3767.
- ADPribose + H2O -> AMP + 2 H+ + alpha-D-Ribose 5-phosphate in the cytosol. ADPribose Diphosphatase (EC 3.6.1.13), encoded by g.3863.peg.3567.
- Adenylylselenate + ATP -> 3-Phosphoadenylylselenate + ADP + H+ in the cytosol. Adenylyl-Selenate Kinase (EC 2.7.1.25), encoded by 996285.3.peg.1021 or 996285.3.peg.3911.
- L-aspartate(1-) + GTP + IMP -> N6-(1,2-Dicarboxyethyl)-AMP + GDP + 2 H+ + phosphate in the cytosol. Adenylosuccinate Synthase (EC 6.3.4.4), encoded by 996285.3.peg.3760.
- AMP + H2O -> Adenine + alpha-D-Ribose 5-phosphate in the cytosol. AMP nucleosidase (EC 3.2.2.4), encoded by g.3863.peg.3522.
- P(1),P(4)-bis(5-adenosyl) tetraphosphate(4-) + H2O -> 2 ADP + 2 H+ in the cytosol. Ap4A hydrolase (EC 3.6.1.41), encoded by g.3863.peg.4249.
- H2O + adenosine 3,5-bismonophosphate(4-) -> AMP + phosphate in the cytosol. 3, 5-Bisphosphate Nucleotidase (EC 3.1.3.7, 3.1.3.97), encoded by g.3863.peg.3290.
- ATP + CMP <-> ADP + CDP in the cytosol. Cytidylate Kinase (CMP) (EC 2.7.4.14, 2.7.4.25), encoded by g.3863.peg.1771.
- AMP + CTP <-> ADP + CDP in the cytosol. adenylate kinase (CTP), encoded by 996285.3.peg.2868.
- ATP + CDP <-> ADP + CTP in the cytosol. Nucleoside-Diphosphate Kinase (ATP:CDP) (EC 2.7.4.6), encoded by g.3863.peg.2825.
- CTP + H2O + H+ -> Ammonium + UTP in the cytosol. dCTP deaminase (EC 3.5.4.13), encoded by g.3863.peg.147.
- ATP + Ammonium + UTP -> ADP + CTP + 2 H+ + phosphate in the cytosol. CTP Synthase (NH3) (EC 6.3.4.2), encoded by g.3863.peg.984 or g.3863.peg.817.
- CTP + Reduced thioredoxin -> dCTP + H2O + Oxidized thioredoxin in the cytosol. ribonucleoside-triphosphate reductase (CTP) (EC 1.17.4.2), encoded by g.3863.peg.2406.
- AMP + dCTP <-> ADP + dCDP in the cytosol. adenylate kinase (dCTP), encoded by 996285.3.peg.2868.
- ATP + dCMP <-> ADP + dCDP in the cytosol. Cytidylate Kinase (dCMP) (EC 2.7.4.13, 2.7.4.14, 2.7.4.25), encoded by g.3863.peg.1771.
- ATP + dCDP <-> ADP + dCTP in the cytosol. Nucleoside-Diphosphate Kinase (ATP:dCDP) (EC 2.7.4.6), encoded by g.3863.peg.2825.
- dCTP + H2O + H+ -> dUTP + Ammonium in the cytosol. dCTP deaminase (EC 3.5.4.13), encoded by g.3863.peg.147.
- AMP + dUTP <-> ADP + dUDP in the cytosol. adenylate kinase (dUTP), encoded by 996285.3.peg.2868.
- ATP + dUDP <-> ADP + dUTP in the cytosol. Nucleoside-Diphosphate Kinase (ATP:dUDP) (EC 2.7.4.6), encoded by g.3863.peg.2825.
- ATP + dUMP <-> ADP + dUDP in the cytosol. ATP:dUMP Phosphotransferase, encoded by g.3863.peg.3357 or g.3863.peg.3747.
- ATP + UDP <-> ADP + UTP in the cytosol. Nucleoside-Diphosphate Kinase (ATP:UDP) (EC 2.7.4.6), encoded by 996285.3.peg.3201.
- Reduced thioredoxin + UTP -> dUTP + H2O + Oxidized thioredoxin in the cytosol. ribonucleoside-triphosphate reductase (UTP) (EC 1.17.4.2), encoded by g.3863.peg.2406.
- AMP + UTP <-> ADP + UDP in the cytosol. Uridine triphosphate:AMP phosphotransferase, encoded by 996285.3.peg.2868.
- CDP + Reduced thioredoxin -> dCDP + H2O + Oxidized thioredoxin in the cytosol. Ribonucleoside-Diphosphate Reductase (CDP) (EC 1.17.4.1), encoded by g.3863.peg.567 or g.3863.peg.304.
- H2O + Hypoxanthine + NAD+ -> H+ + NADH + Xanthine in the cytosol. hypoxanthine dehydrogenase (EC 1.17.1.4), encoded by g.3863.peg.2464.
- H2O + IMP + NAD+ -> H+ + NADH + Xanthosine 5-phosphate in the cytosol. IMP Dehydrogenase (EC 1.1.1.205), encoded by 996285.3.peg.3173.
- ATP + L-glutamine + H2O + Xanthosine 5-phosphate -> AMP + L-glutamate(1-) + GMP + 2 H+ + Diphosphate in the cytosol. GMP Synthase (EC 6.3.5.2), encoded by 996285.3.peg.3172.
- ATP + GMP <-> ADP + GDP in the cytosol. Guanylate Kinase (GMP:ATP) (EC 2.7.4.8), encoded by (g.3863.peg.3357 or g.3863.peg.3747) or (g.3863.peg.3357 or g.3863.peg.3747).
- dATP + GMP <-> dADP + GDP in the cytosol. guanylate kinase (GMPdATP) (EC 2.7.4.8), encoded by g.3863.peg.3357 or g.3863.peg.3747.
- AMP + dATP <-> ADP + dADP in the cytosol. adenylate kinase (dATP), encoded by 996285.3.peg.2868.
- ATP + dADP <-> ADP + dATP in the cytosol. Nucleoside-Diphosphate Kinase (ATP:dADP) (EC 2.7.4.6), encoded by g.3863.peg.2825.
- ATP + dAMP(2-) <-> ADP + dADP in the cytosol. ATP:AMP Phosphotransferase Ec:2.7.4.11, encoded by g.3863.peg.2949.
- GMP + H2O -> Guanosine + phosphate in the cytosol. 5-Nucleotidase (GMP) (EC 3.1.3.5), encoded by g.3863.peg.3729.
- Guanosine + H2O + H+ <-> Ammonium + xanthosine in the cytosol. Guanosine Aminohydrolase (EC 3.5.4.15), encoded by g.3863.peg.3005.
- H2O + Xanthosine 5-phosphate -> phosphate + xanthosine in the cytosol. 5-Nucleotidase (XMP) (EC 3.1.3.5), encoded by g.3863.peg.3729.
- ATP + GDP <-> ADP + GTP in the cytosol. Nucleoside-Diphosphate Kinase (ATP:GDP) (EC 2.7.4.6), encoded by g.3863.peg.2825.
- dAMP(2-) + H2O -> 2-deoxyadenosine + phosphate in the cytosol. 5-Nucleotidase (dAMP) (EC 3.1.3.5, 3.1.3.89), encoded by g.3863.peg.3729.
- 2-deoxyadenosine + H2O + H+ -> Deoxyinosine + Ammonium in the cytosol. Deoxyadenosine Deaminase (EC 3.5.4.4), encoded by g.3863.peg.3498.
- AMP + H2O -> Adenosine + phosphate in the cytosol. 5-Nucleotidase (AMP) (EC 3.1.3.5), encoded by g.3863.peg.3729.
- Adenosine + ATP -> ADP + AMP + H+ in the cytosol. Adenosine Kinase (EC 2.7.1.20, 2.7.1.74), encoded by g.3863.peg.948.
- 3,5-cyclic GMP(1-) + H2O -> GMP + H+ in the cytosol. 3, 5-Cyclic-Nucleotide Phosphodiesterase (EC 3.1.4.17, 3.1.4.35), encoded by g.3863.peg.3767.
- H2O + Guanosine 3,5-bis(diphosphate) -> GDP + Diphosphate in the cytosol. guanosine-3,5-bis(diphosphate) 3-diphosphatase (EC 3.1.7.2), encoded by g.3863.peg.3685.
- ADP + Reduced thioredoxin -> dADP + H2O + Oxidized thioredoxin in the cytosol. Ribonucleoside-Diphosphate Reductase (ADP) (EC 1.17.4.1), encoded by g.3863.peg.567 or g.3863.peg.304.
- GDP + Reduced thioredoxin -> dGDP + H2O + Oxidized thioredoxin in the cytosol. Ribonucleoside-Diphosphate Reductase (GDP) (EC 1.17.4.1), encoded by g.3863.peg.567 or g.3863.peg.304.
- AMP + dGTP <-> ADP + dGDP in the cytosol. adenylate kinase (dGTP), encoded by 996285.3.peg.2868.
- ATP + dGMP <-> ADP + dGDP in the cytosol. Deoxyguanylate Kinase (dGMP:ATP) (EC 2.7.4.12, 2.7.4.13, 2.7.4.8), encoded by (g.3863.peg.3747 or g.3863.peg.3357) or (g.3863.peg.3747 or g.3863.peg.3357).
- ATP + dGDP <-> ADP + dGTP in the cytosol. Nucleoside-Diphosphate Kinase (ATP:dGDP) (EC 2.7.4.6), encoded by g.3863.peg.2825.
- dGTP + H2O -> Deoxyguanosine + triphosphate(5-) in the cytosol. Nucleoside triphosphate tripolyhydrolase (EC 3.1.5.1), encoded by g.3863.peg.117.
- ATP + Deoxyguanosine -> ADP + dGMP + H+ in the cytosol. ATP:Deoxyguanosine 5-Phosphotransferase, no gene assigned.
- dGMP + H2O -> Deoxyguanosine + phosphate in the cytosol. 5-Nucleotidase (dGMP) (EC 3.1.3.5, 3.1.3.89), encoded by g.3863.peg.3729.
- AMP + triphosphate(5-) <-> ADP + Diphosphate in the cytosol. adenylate kinase (Inorganic triphosphate) (EC 2.7.4.3), encoded by g.3863.peg.2949.
- Reduced thioredoxin + UDP -> dUDP + H2O + Oxidized thioredoxin in the cytosol. Ribonucleoside-Diphosphate Reductase (UDP) (EC 1.17.4.1), encoded by g.3863.peg.567 or g.3863.peg.304.
- ATP + Reduced thioredoxin -> dATP + H2O + Oxidized thioredoxin in the cytosol. ribonucleoside-triphosphate reductase (ATP) (EC 1.17.4.2), encoded by g.3863.peg.2406.
- GTP + Reduced thioredoxin -> dGTP + H2O + Oxidized thioredoxin in the cytosol. ribonucleoside-triphosphate reductase (GTP) (EC 1.17.4.2), encoded by g.3863.peg.2406.
- ATP + H+ + sulfate -> 5-adenylyl sulfate(2-) + Diphosphate in the cytosol. Sulfate Adenylyltransferase (EC 2.7.7.4), encoded by g.3863.peg.823 or g.3863.peg.969.
- 5-adenylyl sulfate(2-) + ATP -> ADP + H+ + Phosphoadenosine phosphosulfate in the cytosol. Adenylyl-Sulfate Kinase (EC 2.7.1.25), encoded by 996285.3.peg.1021 or 996285.3.peg.3911.
- ATP + Thymidine -> ADP + dTMP + H+ in the cytosol. Thymidine Kinase (ATP:Thymidine) (EC 2.7.1.145, 2.7.1.21), no gene assigned.
- ATP + dTMP -> ADP + dTDP in the cytosol. DTMP Kinase (EC 2.7.4.12, 2.7.4.13, 2.7.4.9), encoded by g.3863.peg.1188.
- AMP + dTTP <-> ADP + dTDP in the cytosol. adenylate kinase (dTTP), encoded by 996285.3.peg.2868.
- ATP + dTDP <-> ADP + dTTP in the cytosol. Nucleoside-Diphosphate Kinase (ATP:dTDP) (EC 2.7.4.6), encoded by g.3863.peg.2825.
- dTTP + H2O -> dTMP + H+ + Diphosphate in the cytosol. Nucleoside triphosphate pyrophosphorylase (dttp) (EC 3.6.1.19, 3.6.1.9), no gene assigned.
- dUMP + 5,10-Methylenetetrahydrofolate -> 7,8-Dihydrofolate + dTMP in the cytosol. Thymidylate Synthase (EC 2.1.1.45), encoded by g.3863.peg.3558.
- ATP + UMP <-> ADP + UDP in the cytosol. UMP Kinase (EC 2.7.4.14, 2.7.4.22, 2.7.4.4), encoded by 996285.3.peg.1574.
- Cytidine + ITP(3-) -> CMP + H+ + IDP(3-) in the cytosol. ITPcytidine 5-phosphotransferase, encoded by g.3863.peg.1771.
- ATP + IDP(3-) <-> ADP + ITP(3-) in the cytosol. Nucleoside-Diphosphate Kinase (ATP:IDP) (EC 2.7.4.6), encoded by g.3863.peg.2825.

Genes: 996285.3.peg.2868, g.3863.peg.2949, g.3863.peg.1282, g.3863.peg.2129, g.3863.peg.3114, g.3863.peg.2811, g.3863.peg.948, g.3863.peg.3567, 996285.3.peg.1021, 996285.3.peg.3911, 996285.3.peg.3760, g.3863.peg.3522, g.3863.peg.4249, g.3863.peg.3290, g.3863.peg.984, g.3863.peg.817, g.3863.peg.1771, g.3863.peg.3498, g.3863.peg.147, g.3863.peg.3747, g.3863.peg.3357, g.3863.peg.1188, 996285.3.peg.3172, g.3863.peg.2464, 996285.3.peg.3173, g.3863.peg.2825, 996285.3.peg.3201, g.3863.peg.3729, g.3863.peg.117, g.3863.peg.3767, g.3863.peg.3685, g.3863.peg.567, g.3863.peg.304, g.3863.peg.2406, g.3863.peg.823, g.3863.peg.969, g.3863.peg.3558, 996285.3.peg.1574, g.3863.peg.3005